blankName (saracardoso/Metabolic_Models): Propanoate metabolism
Organism: Homo sapiens
21 reactions and 45 genes.

reaction | equation | compartment | EC | gene rule | PMID
MAR00153 | ATP + CoA + propanoate → AMP + PPi + propanoyl-CoA | cytosol | 6.2.1.17, 6.2.1.1, 3.1.2.2 | ACSS3 or ACSS2 or ACSS1 | 11013297, 11013297, 10843999, 11150295, 1924964, 2009071, 7341659 Closed in the default model.
MAR04331 | AMP + H+ + propanoyl-CoA → CoA + propinol adenylate | cytosol | 6.2.1.17, 6.2.1.1 | ACSS3 or ACSS2 or ACSS1 | 10843999, 1924964, 2009071, 2884217, 7341659 Closed in the default model.
MAR08078 | H2O + OAA + propanoyl-CoA → 2-methylcitrate + CoA + H+ | cytosol | - | - | -
MAR03800 | 2-oxobutyrate + CoA + NAD+ → CO2 + NADH + propanoyl-CoA | mitochondria | 1.2.7.2 | BCKDHB and DLD and DBT and BCKDHA | 2649080, 283398, 3718468, 9381974 Closed in the default model.
MAR03212 | FAD + propanoyl-CoA → acrylyl-CoA + FADH2 | mitochondria | 1.3.99.3 | ACAD10 or ACADM or ACADS or ACAD8 or ACAD9 or ACADSB or ACAD11 | -
MAR03797 | AMP + PPi + propanoyl-CoA → ATP + CoA + propanoate | mitochondria | 6.2.1.17 | ACSS3 or ACSS2 or ACSS1 | 10843999, 11150295, 1924964, 2009071, 7341659 Closed in the default model.
MAR04460 | ATP + H+ + propanoate → PPi + propinol adenylate | mitochondria | 6.2.1.1, 6.2.1.17 | ACSS3 or ACSS2 or ACSS1 | 10843999, 1924964, 2009071, 2884217, 7341659 Closed in the default model.
MAR11486: Formation of 2-Methyl-3-Oxo-Valeryl Coa | 2 propanoyl-CoA ⇌ CoA + 2-Methyl-3-Oxo-Valeryl Coenzyme A | mitochondria | 2.3.1.9 | ACAT1 | -
MAR11487: Formation of 2-Methyl-3-Oxo-Valerate | H2O + 2-Methyl-3-Oxo-Valeryl Coenzyme A → CoA + H+ + 2-Methyl-3-Oxo-Valerate | mitochondria | - | - | -
MAR04105 | H+ + malonyl-CoA → acetyl-CoA + CO2 | cytosol | 4.1.1.9 | MLYCD | 101148, 10455107, 15003260, 4180063, 4731972, 5578610, 9869665 Closed in the default model.
MAR04106 | H+ + malonyl-CoA → acetyl-CoA + CO2 | mitochondria | 4.1.1.9 | MLYCD | 101148, 10455107, 15003260, 4180063, 4731972, 5578610, 9869665
MAR04107 | H+ + malonyl-CoA → acetyl-CoA + CO2 | peroxisome | 4.1.1.9 | MLYCD | 101148, 10455107, 15003260, 4180063, 4731972, 5578610, 9869665 Closed in the default model.
MAR04459 | ATP + H+ + propanoate → PPi + propinol adenylate | cytosol | 6.2.1.1, 6.2.1.17 | ACSS3 or ACSS2 or ACSS1 | 10843999, 1924964, 2009071, 2884217, 7341659 Closed in the default model.
MAR04464 | acetoacetate + H+ → acetone + CO2 | mitochondria | 4.1.1.4 | - | 4076528, 4624981, 963888
MAR04741 | 3-hydroxypropionyl-CoA + H2O → CoA + H+ + hydracrylate | mitochondria | 3.1.2.4 | HIBCH | 10989434, 8188708, 8824301
MAR04497 | hydracrylate + NAD+ → 3-oxopropanoate + H+ + NADH | mitochondria | 1.1.1.59 | DHCR24 | 13672942
MAR04282 | 3-oxopropanoate + CoA + NAD+ → acetyl-CoA + CO2 + NADH | mitochondria | 1.2.1.18, 1.2.1.27 | ALDH6A1 | 10989432, 1527093, 2768248, 4285894 Closed in the default model.
MAR09803 | 2 H+ + malonyl-CoA + NADPH → H2O + NADP+ + 3-oxopropionyl-CoA | mitochondria | - | - | - Closed in the default model.
MAR09804 | 3-hydroxypropionyl-CoA + NADP+ → H+ + NADPH + 3-oxopropionyl-CoA | mitochondria | 1.1.1.- | HSD17B14 or HSD3B7 or DHRS2 or HTATIP2 or RDH10 or MDH1B or RDH12 or CBR4 or CTBP1 or RDH13 or BDH2 or HSD11B1L or SDR9C7 or SDR16C5 or HSD11B2 or SDR42E2 or SDR42E1 or WWOX or AKR1C1 or ADH5 or AKR1B10 or HSD17B11 or AKR1C4 or HSD17B8 or AKR1B15 or RDH14 | - Closed in the default model.
MAR11394: Acetate Coenzyme A Ligase (ADP-Forming) | ATP + CoA + propanoate → ADP + Pi + propanoyl-CoA | cytosol | 6.2.1.13 | ACSS2 | 10843999
MAR11489: Formation of 2-Methyl-3-Hydroxy-Valerate | H+ + NADH + 2-Methyl-3-Oxo-Valerate ⇌ NAD+ + 2-Methyl-3-Hydroxy-Valerate | cytosol | - | - | -